lipid IVA biosynthesis (H. pylori) in Roseicyclus elongatus
Subsystem of Roseibacterium-elongatum (paromita98/RECONSTRUCTION-OF-GENOME-SCALE-METABOLIC-MODEL), a genome-scale metabolic model of Roseicyclus elongatus. It holds 6 reactions and 3 genes.

- UDP-N-acetylglucosamine + HMA → UDP-3-O-(beta-hydroxymyristoyl)-N-acetylglucosamine + ACP in the cytosol. (R)-3-Hydroxytetradecanoly-[acyl-carrier-protein]:UDP-N-acetyl-glucosamine 3-O-(3-hydroxytetradecanoyl)transferase (EC 2.3.1.129), encoded by NZ_CP004372_1_2600964_2601746.
- H2O + UDP-3-O-(beta-hydroxymyristoyl)-N-acetylglucosamine ⇌ Acetate + UDP-3-O-(beta-hydroxymyristoyl)-D-glucosamine in the cytosol. UDP-3-O-[(3R)-3-hydroxymyristoyl]-N-acetylglucosamine amidohydrolase (EC 3.5.1.108), encoded by NZ_CP004372_1_3288502_3287651.
- UDP-3-O-(beta-hydroxymyristoyl)-D-glucosamine + HMA → H+ + UDP-2,3-bis(3-hydroxytetradecanoyl)glucosamine + ACP in the cytosol. (3R)-3-hydroxymyristoyl-[acyl-carrier protein]:UDP-3-O-[(3R)-3-hydroxymyristoyl]-alpha-D-glucosamine N-acetyltransferase (EC 2.3.1.191), no gene assigned.
- H2O + UDP-2,3-bis(3-hydroxytetradecanoyl)glucosamine → 2 H+ + UMP + Lipid X in the cytosol. UDP-2,3-bis[(3R)-3-hydroxymyristoyl]-alpha-D-glucosamine 2,3-bis[(3R)-3-hydroxymyristoyl]-beta-D-glucosaminyl 1-phosphate phosphohydrolase (EC 3.6.1.54), no gene assigned.
- UDP-2,3-bis(3-hydroxytetradecanoyl)glucosamine + Lipid X ⇌ UDP + Lipid A disaccharide in the cytosol. UDP-2,3-bis(3-hydroxytetradecanoyl)glucosamine:2,3-bis-(3-hydroxytetradecanoyl)-alpha-D-glucosaminyl-1-phosphate 2,3-bis(3-hydroxytetradecanoyl)-glucosaminyltransferase (EC 2.4.1.182), no gene assigned.
- ATP + Lipid A disaccharide → H+ + ADP + Lipid IV(A) in the cytosol. ATP:2,3,2',3'-tetrakis(3-hydroxytetradecanoyl)-D-glucosaminyl-beta-D-1,6-glucosaminyl-alpha-phosphate 4-O'-phosphotransferase (EC 2.7.1.130), encoded by NZ_CP004372_1_840692_841669.

Genes: NZ_CP004372_1_3288502_3287651, NZ_CP004372_1_840692_841669, NZ_CP004372_1_2600964_2601746